Pathway: Chloroalkane and chloroalkene degradation - Bacillus sp. SD-4
KEGG pathway basd00625
Organism: Bacillus sp. SD-4 (Prokaryotes > Bacteria > Bacilli > Bacillus)
Projected from a reference pathway through KEGG orthologs, so not all of it need apply to this organism.
Class: Metabolism > Xenobiotics biodegradation and metabolism

[Reactions]
- Chloroacetaldehyde => Chloroacetic acid. Chloroacetaldehyde + NAD+ + H2O <=> Chloroacetic acid + NADH + H+ (R05286, EC 1.2.1.3). Catalysed by aldehyde dehydrogenase (NAD+): LCG60_08720, LCG60_14915, dhaS (LCG60_19900).
- Chloroacetic acid => Glycolate. Chloroacetic acid + H2O <=> Glycolate + Hydrochloric acid (R05287, EC 3.8.1.2). Catalysed by 2-haloacid dehalogenase: LCG60_06350, LCG60_22375.
- trans-3-Chloro-2-propene-1-ol => trans-3-Chloroallyl aldehyde. trans-3-Chloro-2-propene-1-ol + NAD+ <=> trans-3-Chloroallyl aldehyde + NADH + H+ (R05233, EC 1.1.1.1). Catalysed by S-(hydroxymethyl)glutathione dehydrogenase / alcohol dehydrogenase: LCG60_07310; acetaldehyde dehydrogenase / alcohol dehydrogenase: adhE (LCG60_02940); alcohol dehydrogenase, propanol-preferring: adhP (LCG60_11345).
- trans-3-Chloroallyl aldehyde => trans-3-Chloroacrylic acid. trans-3-Chloroallyl aldehyde + H2O <=> trans-3-Chloroacrylic acid + 2 H+ (R05237, EC 1.2.1.3). Catalysed by aldehyde dehydrogenase (NAD+): LCG60_08720, LCG60_14915, dhaS.
- cis-3-Chloro-2-propene-1-ol => cis-3-Chloroallyl aldehyde. cis-3-Chloro-2-propene-1-ol + NAD+ <=> cis-3-Chloroallyl aldehyde + NADH + H+ (R05234, EC 1.1.1.1). Catalysed by S-(hydroxymethyl)glutathione dehydrogenase / alcohol dehydrogenase: LCG60_07310; acetaldehyde dehydrogenase / alcohol dehydrogenase: adhE; alcohol dehydrogenase, propanol-preferring: adhP.
- cis-3-Chloroallyl aldehyde => cis-3-Chloroacrylic acid. cis-3-Chloroallyl aldehyde + H2O <=> cis-3-Chloroacrylic acid + 2 H+ (R05238, EC 1.2.1.3). Catalysed by aldehyde dehydrogenase (NAD+): LCG60_08720, LCG60_14915, dhaS.
